A KEGG organism pathway
Organism: Sulfitobacter sp. SK012 (Prokaryotes > Bacteria > Alphaproteobacteria > Sulfitobacter) (part 2 of 2)
Projected from a reference pathway through KEGG orthologs, so not all of it need apply to this organism.

Reaction sequence 12
(5) New starting compound: D-Ribulose 5-phosphate => L-3,4-Dihydroxybutan-2-one 4-phosphate. D-Ribulose 5-phosphate <=> L-3,4-Dihydroxybutan-2-one 4-phosphate + Formate (R07281, EC 4.1.99.12). Catalysed by 3,4-dihydroxy 2-butanone 4-phosphate synthase / GTP cyclohydrolase II: ribB.
(6) 5-Amino-6-(1-D-ribitylamino)uracil + L-3,4-Dihydroxybutan-2-one 4-phosphate => 6,7-Dimethyl-8-(D-ribityl)lumazine. 5-Amino-6-(1-D-ribitylamino)uracil + L-3,4-Dihydroxybutan-2-one 4-phosphate <=> 6,7-Dimethyl-8-(D-ribityl)lumazine + 2 H2O + Orthophosphate (R04457, EC 2.5.1.78). Catalysed by 6,7-dimethyl-8-ribityllumazine synthase: C1J03_07930, C1J03_21970.
(7) 6,7-Dimethyl-8-(D-ribityl)lumazine => Riboflavin. 2 6,7-Dimethyl-8-(D-ribityl)lumazine <=> Riboflavin + 5-Amino-6-(1-D-ribitylamino)uracil (R00066, EC 2.5.1.9). Catalysed by riboflavin synthase: C1J03_07920.
(8) Riboflavin => FMN. ATP + Riboflavin <=> ADP + FMN (R00549, EC 2.7.1.26). Catalysed by riboflavin kinase / FMN adenylyltransferase: C1J03_04485.
(9) FMN => FAD. ATP + FMN <=> Diphosphate + FAD (R00161, EC 2.7.7.2). Catalysed by riboflavin kinase / FMN adenylyltransferase: C1J03_04485.

Reaction sequence 13 (genes listed for only part of it)
(1) Malonyl-[acyl-carrier protein] => Malonyl-[acp] methyl ester. Reaction R09543. No gene is listed for this step.
(2) Malonyl-[acp] methyl ester => 3-Ketoglutaryl-[acp] methyl ester. Malonyl-[acp] methyl ester + Malonyl-[acyl-carrier protein] <=> 3-Ketoglutaryl-[acp] methyl ester + CO2 + Acyl-carrier protein (R10115, EC 2.3.1.179, 2.3.1.41). Catalysed by 3-oxoacyl-[acyl-carrier-protein] synthase I: C1J03_05035; 3-oxoacyl-[acyl-carrier-protein] synthase II: fabF (C1J03_14095).
(3) 3-Ketoglutaryl-[acp] methyl ester => 3-Hydroxyglutaryl-[acp] methyl ester. 3-Ketoglutaryl-[acp] methyl ester + NADPH + H+ <=> 3-Hydroxyglutaryl-[acp] methyl ester + NADP+ (R10116, EC 1.1.1.100). Catalysed by 3-oxoacyl-[acyl-carrier protein] reductase: C1J03_08790, C1J03_14115, C1J03_15250, C1J03_20575.
(4) 3-Hydroxyglutaryl-[acp] methyl ester => Enoylglutaryl-[acp] methyl ester. 3-Hydroxyglutaryl-[acp] methyl ester <=> Enoylglutaryl-[acp] methyl ester + H2O (R10117, EC 4.2.1.59). Catalysed by 3-hydroxyacyl-[acyl-carrier-protein] dehydratase: fabZ (C1J03_12855).
(5) Enoylglutaryl-[acp] methyl ester => Glutaryl-[acp] methyl ester. Enoylglutaryl-[acp] methyl ester + NADPH + H+ <=> Glutaryl-[acp] methyl ester + NADP+ (R10118, EC 1.3.1.10). Catalysed by enoyl-[acyl-carrier protein] reductase I: C1J03_05040, C1J03_09130, C1J03_23960.
(6) Glutaryl-[acp] methyl ester => 3-Ketopimeloyl-[acp] methyl ester. Glutaryl-[acp] methyl ester + Malonyl-[acyl-carrier protein] <=> 3-Ketopimeloyl-[acp] methyl ester + CO2 + Acyl-carrier protein (R10119, EC 2.3.1.179, 2.3.1.41). Catalysed by 3-oxoacyl-[acyl-carrier-protein] synthase I: C1J03_05035; 3-oxoacyl-[acyl-carrier-protein] synthase II: fabF.
(7) 3-Ketopimeloyl-[acp] methyl ester => 3-Hydroxypimeloyl-[acp] methyl ester. 3-Ketopimeloyl-[acp] methyl ester + NADPH + H+ <=> 3-Hydroxypimeloyl-[acp] methyl ester + NADP+ (R10120, EC 1.1.1.100). Catalysed by 3-oxoacyl-[acyl-carrier protein] reductase: C1J03_08790, C1J03_14115, C1J03_15250, C1J03_20575.
(8) 3-Hydroxypimeloyl-[acp] methyl ester => Enoylpimeloyl-[acp] methyl ester. 3-Hydroxypimeloyl-[acp] methyl ester <=> Enoylpimeloyl-[acp] methyl ester + H2O (R10121, EC 4.2.1.59). Catalysed by 3-hydroxyacyl-[acyl-carrier-protein] dehydratase: fabZ.
(9) Enoylpimeloyl-[acp] methyl ester => Pimeloyl-[acyl-carrier protein] methyl ester. Enoylpimeloyl-[acp] methyl ester + NADPH + H+ <=> Pimeloyl-[acyl-carrier protein] methyl ester + NADP+ (R10122, EC 1.3.1.10). Catalysed by enoyl-[acyl-carrier protein] reductase I: C1J03_05040, C1J03_09130, C1J03_23960.
(10) Pimeloyl-[acyl-carrier protein] methyl ester => Pimeloyl-[acyl-carrier protein]. Reaction R09725. No gene is listed for this step.

Reaction sequence 14
(1) L-Glutamine => Carbamoyl phosphate. 2 ATP + L-Glutamine + HCO3- + H2O <=> 2 ADP + Orthophosphate + L-Glutamate + Carbamoyl phosphate (R00575, EC 6.3.5.5). Catalysed by carbamoyl-phosphate synthase large subunit: C1J03_04680; carbamoyl-phosphate synthase small subunit: C1J03_15875.
(2) Carbamoyl phosphate => N-Carbamoyl-L-aspartate. Carbamoyl phosphate + L-Aspartate <=> Orthophosphate + N-Carbamoyl-L-aspartate (R01397, EC 2.1.3.2). Catalysed by aspartate carbamoyltransferase catalytic subunit: pyrB (C1J03_04145).
(3) N-Carbamoyl-L-aspartate => (S)-Dihydroorotate. (S)-Dihydroorotate + H2O <=> N-Carbamoyl-L-aspartate (R01993, EC 3.5.2.3). Catalysed by dihydroorotase: C1J03_04130, C1J03_08930.
(4) (S)-Dihydroorotate => Orotate. (S)-Dihydroorotate + Quinone <=> Orotate + Hydroquinone (R01868, EC 1.3.5.2). Catalysed by dihydroorotate dehydrogenase: C1J03_04860.
(5) Orotate + 5-Phospho-alpha-D-ribose 1-diphosphate => Orotidine 5'-phosphate. Orotidine 5'-phosphate + Diphosphate <=> Orotate + 5-Phospho-alpha-D-ribose 1-diphosphate (R01870, EC 2.4.2.10). Catalysed by orotate phosphoribosyltransferase: C1J03_08925.
(6) Orotidine 5'-phosphate => UMP. Orotidine 5'-phosphate <=> UMP + CO2 (R00965, EC 4.1.1.23). Catalysed by orotidine-5'-phosphate decarboxylase: C1J03_20775.

Reaction sequence 15 (genes listed for only part of it)
(1) L-Tryptophan => L-Formylkynurenine. L-Tryptophan + Oxygen <=> L-Formylkynurenine (R00678, EC 1.13.11.11). Catalysed by tryptophan 2,3-dioxygenase: C1J03_14390.
(2) L-Formylkynurenine => L-Kynurenine. L-Formylkynurenine + H2O <=> Formate + L-Kynurenine (R01959, EC 3.5.1.9). Catalysed by arylformamidase: C1J03_21625.
(3) L-Kynurenine => 3-Hydroxy-L-kynurenine. Reaction R01960. No gene is listed for this step.
(4) 3-Hydroxy-L-kynurenine => 3-Hydroxyanthranilate. 3-Hydroxy-L-kynurenine + H2O <=> 3-Hydroxyanthranilate + L-Alanine (R02668, EC 3.7.1.3). Catalysed by kynureninase: kynU (C1J03_14385), C1J03_22290.
(5) 3-Hydroxyanthranilate => 2-Amino-3-carboxymuconate semialdehyde. 3-Hydroxyanthranilate + Oxygen <=> 2-Amino-3-carboxymuconate semialdehyde (R02665, EC 1.13.11.6). Catalysed by 3-hydroxyanthranilate 3,4-dioxygenase: C1J03_01260.
(6) 2-Amino-3-carboxymuconate semialdehyde => Quinolinate. Quinolinate + H2O <=> 2-Amino-3-carboxymuconate semialdehyde (R04293). Non-enzymatic.
(7) Quinolinate => Nicotinate D-ribonucleotide. Reaction R03348. No gene is listed for this step.
(8) Nicotinate D-ribonucleotide => Deamino-NAD+. ATP + Nicotinate D-ribonucleotide <=> Diphosphate + Deamino-NAD+ (R03005, EC 2.7.7.18). Catalysed by nicotinate-nucleotide adenylyltransferase: C1J03_20075.
(9) Deamino-NAD+ => NAD+. ATP + Deamino-NAD+ + Ammonia <=> AMP + Diphosphate + NAD+ (R00189, EC 6.3.1.5). Catalysed by NAD+ synthase: C1J03_20240.

Reaction sequence 16 (genes listed for only part of it)
(1) Chorismate <=> 4-Hydroxybenzoate. Reaction R01302. No gene is listed for this step.
(2) 4-Hydroxybenzoate + all-trans-Polyprenyl diphosphate => 4-Hydroxy-3-polyprenylbenzoate. all-trans-Polyprenyl diphosphate + 4-Hydroxybenzoate <=> 4-Hydroxy-3-polyprenylbenzoate + Diphosphate (R05000, EC 2.5.1.39). Catalysed by 4-hydroxybenzoate polyprenyltransferase: ubiA (C1J03_04085).
(3) 4-Hydroxy-3-polyprenylbenzoate => 2-Polyprenylphenol. Reaction R04985. No gene is listed for this step.
(4) 2-Polyprenylphenol => 2-Polyprenyl-6-hydroxyphenol. Reaction R08768. No gene is listed for this step.
(5) 2-Polyprenyl-6-hydroxyphenol => 2-Polyprenyl-6-methoxyphenol. 2-Polyprenyl-6-hydroxyphenol + S-Adenosyl-L-methionine <=> 2-Polyprenyl-6-methoxyphenol + S-Adenosyl-L-homocysteine (R08769, EC 2.1.1.222). Catalysed by 2-polyprenyl-6-hydroxyphenyl methylase / 3-demethylubiquinone-9 3-methyltransferase: C1J03_00580.
(6) 2-Polyprenyl-6-methoxyphenol => 2-Methoxy-6-all-trans-polyprenyl-1,4-benzoquinol. 2-Polyprenyl-6-methoxyphenol + Oxygen <=> 2-Methoxy-6-all-trans-polyprenyl-1,4-benzoquinol + H2O (R12658, EC 1.14.13.-). Catalysed by 2-octaprenyl-6-methoxyphenol hydroxylase: C1J03_01960, C1J03_15895.
(7) 2-Methoxy-6-all-trans-polyprenyl-1,4-benzoquinol => 5-Methoxy-2-methyl-3-(all-trans-polyprenyl)benzene-1,4-diol. S-Adenosyl-L-methionine + 2-Methoxy-6-all-trans-polyprenyl-1,4-benzoquinol <=> S-Adenosyl-L-homocysteine + 5-Methoxy-2-methyl-3-(all-trans-polyprenyl)benzene-1,4-diol (R09737, EC 2.1.1.201). Catalysed by demethylmenaquinone methyltransferase / 2-methoxy-6-polyprenyl-1,4-benzoquinol methylase: C1J03_23260.
(8) 5-Methoxy-2-methyl-3-(all-trans-polyprenyl)benzene-1,4-diol => 3-Demethylubiquinol. Reaction R12067. No gene is listed for this step.
(9) 3-Demethylubiquinol => Ubiquinol. S-Adenosyl-L-methionine + 3-Demethylubiquinol <=> S-Adenosyl-L-homocysteine + Ubiquinol (R12657, EC 2.1.1.64). Catalysed by 2-polyprenyl-6-hydroxyphenyl methylase / 3-demethylubiquinone-9 3-methyltransferase: C1J03_00580.

Reaction sequence 17 (genes listed for only part of it)
(1) D-Erythrose 4-phosphate <=> 4-Phospho-D-erythronate. Reaction R01825. No gene is listed for this step.
(2) 4-Phospho-D-erythronate <=> 2-Oxo-3-hydroxy-4-phosphobutanoate. Reaction R04210. No gene is listed for this step.
(3) 2-Oxo-3-hydroxy-4-phosphobutanoate <=> O-Phospho-4-hydroxy-L-threonine. O-Phospho-4-hydroxy-L-threonine + 2-Oxoglutarate <=> 2-Oxo-3-hydroxy-4-phosphobutanoate + L-Glutamate (R05085, EC 2.6.1.52). Catalysed by phosphoserine aminotransferase: C1J03_23215.
(4) O-Phospho-4-hydroxy-L-threonine => 2-Amino-3-oxo-4-phosphonooxybutyrate. O-Phospho-4-hydroxy-L-threonine + NAD+ <=> 2-Amino-3-oxo-4-phosphonooxybutyrate + NADH + H+ (R05681, EC 1.1.1.262). Catalysed by 4-hydroxythreonine-4-phosphate dehydrogenase: C1J03_09555, C1J03_13120.
(5) 2-Amino-3-oxo-4-phosphonooxybutyrate => 3-Amino-2-oxopropyl phosphate. 2-Amino-3-oxo-4-phosphonooxybutyrate <=> 3-Amino-2-oxopropyl phosphate + CO2 (R07406, EC 1.1.1.262). Catalysed by 4-hydroxythreonine-4-phosphate dehydrogenase: C1J03_09555, C1J03_13120.
(6) 3-Amino-2-oxopropyl phosphate => Pyridoxine phosphate. 3-Amino-2-oxopropyl phosphate + 1-Deoxy-D-xylulose 5-phosphate <=> Pyridoxine phosphate + Orthophosphate + 2 H2O (R05838, EC 2.6.99.2). Catalysed by pyridoxine 5-phosphate synthase: C1J03_02830.
(7) Pyridoxine phosphate => Pyridoxal phosphate. Pyridoxine phosphate + Oxygen <=> Hydrogen peroxide + Pyridoxal phosphate (R00278, EC 1.4.3.5). Catalysed by pyridoxamine 5'-phosphate oxidase: pdxH (C1J03_09135).

Reaction sequence 18 (genes listed for only part of it)
(1) L-Aspartate => Iminoaspartate. L-Aspartate + NAD+ <=> Iminoaspartate + NADH + H+ (R07410, EC 1.4.1.21). Catalysed by aspartate dehydrogenase: C1J03_01250. Alternatively: L-Aspartate + NADP+ <=> Iminoaspartate + NADPH + H+ (R07407, EC 1.4.1.21). Catalysed by aspartate dehydrogenase: C1J03_01250.
(2) Iminoaspartate => Quinolinate. Reaction R04292. No gene is listed for this step.
(3) Quinolinate => Nicotinate D-ribonucleotide. Reaction R03348. No gene is listed for this step.
(4) Nicotinate D-ribonucleotide => Deamino-NAD+. Reaction R03005 (C1J03_20075), as in step 8 of reaction sequence 15.
(5) Deamino-NAD+ => NAD+. Reaction R00189 (C1J03_20240), as in step 9 of reaction sequence 15.

Further reactions
* 4-Amino-5-hydroxymethyl-2-methylpyrimidine diphosphate + 2-(2-Carboxy-4-methylthiazol-5-yl)ethyl phosphate => Thiamin monophosphate. 4-Amino-5-hydroxymethyl-2-methylpyrimidine diphosphate + 2-(2-Carboxy-4-methylthiazol-5-yl)ethyl phosphate <=> Thiamin monophosphate + Diphosphate + CO2 (R10712, EC 2.5.1.3). Catalysed by thiamine-phosphate pyrophosphorylase: C1J03_12435.
* Demethylmenaquinol => Menaquinol. Demethylmenaquinol + S-Adenosyl-L-methionine <=> Menaquinol + S-Adenosyl-L-homocysteine (R09736, EC 2.1.1.163). Catalysed by demethylmenaquinone methyltransferase / 2-methoxy-6-polyprenyl-1,4-benzoquinol methylase: C1J03_23260.
* Coproporphyrin III => Fe-coproporphyrin III. Fe-coproporphyrin III + 2 H+ <=> Coproporphyrin III + Fe2+ (R11329, EC 4.99.1.9). Catalysed by protoporphyrin/coproporphyrin ferrochelatase: C1J03_00550.
* Glycine => Iminoglycine. Glycine + Oxygen <=> Iminoglycine + Hydrogen peroxide (R07463, EC 1.4.3.19). Catalysed by glycine oxidase: C1J03_21200.
* Glycine => 5-Aminolevulinate. Succinyl-CoA + Glycine <=> 5-Aminolevulinate + CoA + CO2 (R00830, EC 2.3.1.37). Catalysed by 5-aminolevulinate synthase: hemA (C1J03_13365), hemA (C1J03_15050).
* Sirohydrochlorin => Siroheme. Siroheme + 2 H+ <=> Fe2+ + Sirohydrochlorin (R02864, EC 4.99.1.4). Catalysed by uroporphyrin-III C-methyltransferase / precorrin-2 dehydrogenase / sirohydrochlorin ferrochelatase: cobA.
* 7,8-Dihydroneopterin => 6-(Hydroxymethyl)-7,8-dihydropterin. 7,8-Dihydroneopterin <=> Glycolaldehyde + 6-(Hydroxymethyl)-7,8-dihydropterin (R03504, EC 4.1.2.25). Catalysed by 7,8-dihydroneopterin aldolase/epimerase/oxygenase: C1J03_15935.
* 6-(Hydroxymethyl)-7,8-dihydropterin => Dihydropteroate. 6-(Hydroxymethyl)-7,8-dihydropterin + 4-Aminobenzoate <=> Dihydropteroate + H2O (R03066, EC 2.5.1.15). Catalysed by dihydropteroate synthase: folP (C1J03_15930).
* 6-Hydroxymethyl-7,8-dihydropterin diphosphate => Dihydropteroate. 6-Hydroxymethyl-7,8-dihydropterin diphosphate + 4-Aminobenzoate <=> Diphosphate + Dihydropteroate (R03067, EC 2.5.1.15). Catalysed by dihydropteroate synthase: folP.
* Dihydropteroate => Dihydrofolate. ATP + Dihydropteroate + L-Glutamate <=> ADP + Orthophosphate + Dihydrofolate (R02237, EC 6.3.2.12, 6.3.2.17). Catalysed by dihydrofolate synthase / folylpolyglutamate synthase: C1J03_01660.
* D-Glucose 1-phosphate => UDP-glucose. UTP + D-Glucose 1-phosphate <=> Diphosphate + UDP-glucose (R00289, EC 2.7.7.9). Catalysed by UTP--glucose-1-phosphate uridylyltransferase: galU (C1J03_00680).
* L-Gulonate => L-Gulono-1,4-lactone. L-Gulono-1,4-lactone + H2O <=> L-Gulonate (R02933, EC 3.1.1.17). Catalysed by gluconolactonase: C1J03_13140, C1J03_17620, C1J03_24480.
* 3-Methyl-2-oxobutanoic acid => 2-Dehydropantoate. 5,10-Methylenetetrahydrofolate + 3-Methyl-2-oxobutanoic acid + H2O <=> Tetrahydrofolate + 2-Dehydropantoate (R01226, EC 2.1.2.11). Catalysed by 3-methyl-2-oxobutanoate hydroxymethyltransferase: C1J03_20015.
* Thiamine => Thiamin diphosphate. ATP + Thiamine <=> AMP + Thiamin diphosphate (R00619, EC 2.7.6.2). Catalysed by thiamine pyrophosphokinase: C1J03_16115.
* 3-Sulfopyruvate => Sulfoacetaldehyde. 3-Sulfopyruvate <=> Sulfoacetaldehyde + CO2 (R05774, EC 4.1.1.79). Catalysed by sulfopyruvate decarboxylase subunit alpha: C1J03_11935; sulfopyruvate decarboxylase subunit beta: comE (C1J03_11940).
* L-Valine <=> 3-Methyl-2-oxobutanoic acid. L-Valine + 2-Oxoglutarate <=> 3-Methyl-2-oxobutanoic acid + L-Glutamate (R01214, EC 2.6.1.42). Catalysed by branched-chain amino acid aminotransferase: C1J03_01235, C1J03_22030.
* 3-Aminopropanal => beta-Alanine. 3-Aminopropanal + NAD+ + H2O <=> beta-Alanine + NADH + H+ (R00904, EC 1.2.1.3). Catalysed by aldehyde dehydrogenase (NAD+): C1J03_02090, C1J03_21010, C1J03_21545, C1J03_24855.
* Heme => Heme O. Heme + H2O + trans,trans-Farnesyl diphosphate <=> Heme O + Diphosphate (R07411, EC 2.5.1.141). Catalysed by heme o synthase: C1J03_06580.
* Heme O => Heme A. Heme O + H2O + 2 Acceptor <=> Heme A + 2 Reduced acceptor (R07412, EC 1.17.99.9). Catalysed by heme a synthase: C1J03_12425.
* GTP => 7,8-Dihydroneopterin 3'-triphosphate. GTP + H2O <=> 7,8-Dihydroneopterin 3'-triphosphate + Formate (R00424, EC 3.5.4.16). Catalysed by GTP cyclohydrolase IB: C1J03_15985.
* 4-Methyl-5-(2-phosphooxyethyl)thiazole + 4-Amino-5-hydroxymethyl-2-methylpyrimidine diphosphate => Thiamin monophosphate. 4-Amino-5-hydroxymethyl-2-methylpyrimidine diphosphate + 4-Methyl-5-(2-phosphooxyethyl)thiazole <=> Diphosphate + Thiamin monophosphate (R03223, EC 2.5.1.3). Catalysed by thiamine-phosphate pyrophosphorylase: C1J03_12435.
* NAD+ => NADP+. ATP + NAD+ <=> ADP + NADP+ (R00104, EC 2.7.1.23). Catalysed by NAD+ kinase: C1J03_04705.
* Tetrahydrofolate <=> THF-L-glutamate. ATP + Tetrahydrofolate + L-Glutamate <=> ADP + Orthophosphate + THF-L-glutamate (R00942, EC 6.3.2.17). Catalysed by dihydrofolate synthase / folylpolyglutamate synthase: C1J03_01660.
* UDP-glucuronate <=> UDP-D-galacturonate (R01385, EC 5.1.3.6). Catalysed by UDP-glucuronate 4-epimerase: C1J03_22640.
* Enzyme N6-(dihydrolipoyl)lysine <=> Enzyme N6-(lipoyl)lysine. Enzyme N6-(dihydrolipoyl)lysine + NAD+ <=> Enzyme N6-(lipoyl)lysine + NADH + H+ (R07618, EC 1.8.1.4). Catalysed by dihydrolipoyl dehydrogenase: lpdA (C1J03_07160), lpdA (C1J03_13890), lpdA (C1J03_18255), lpdA (C1J03_24350).
* L-Methionine => S-Adenosyl-L-methionine. Orthophosphate + Diphosphate + S-Adenosyl-L-methionine <=> ATP + L-Methionine + H2O (R00177, EC 2.5.1.6). Catalysed by S-adenosylmethionine synthetase: C1J03_05145.
* Nicotinamide => Nicotinate. Nicotinamide + H2O <=> Nicotinate + Ammonia (R01268, EC 3.5.1.19). Catalysed by nicotinamidase/pyrazinamidase: C1J03_01375.
* Nicotinate => Nicotinate D-ribonucleotide. Nicotinate D-ribonucleotide + Diphosphate + ADP + Orthophosphate <=> Nicotinate + 5-Phospho-alpha-D-ribose 1-diphosphate + ATP + H2O + H+ (R01724, EC 6.3.4.21). Catalysed by nicotinate phosphoribosyltransferase: pncB (C1J03_01390).
* Cob(I)alamin => Cobamide coenzyme. ATP + Cob(I)alamin <=> Triphosphate + Cobamide coenzyme (R01492, EC 2.5.1.17). Catalysed by cob(I)alamin adenosyltransferase: C1J03_02960; cob(I)alamin adenosyltransferase: cobO.
* 3-(4-Hydroxyphenyl)pyruvate => Homogentisate. 3-(4-Hydroxyphenyl)pyruvate + Oxygen <=> Homogentisate + CO2 (R02521, EC 1.13.11.27). Catalysed by 4-hydroxyphenylpyruvate dioxygenase: hppD (C1J03_08080).
* L-Cysteine => [Enzyme]-S-sulfanylcysteine. [Enzyme]-cysteine + L-Cysteine <=> [Enzyme]-S-sulfanylcysteine + L-Alanine (R07460, EC 2.8.1.7). Catalysed by cysteine desulfurase: C1J03_10115, C1J03_11585.
* Reduced FMN => Dimethylbenzimidazole. Reduced FMN + Oxygen <=> Dimethylbenzimidazole + D-Erythrose 4-phosphate + H2O (R09083, EC 1.13.11.79). Catalysed by 5,6-dimethylbenzimidazole synthase: bluB (C1J03_02630).
* THF-polyglutamate <=> THF-polyglutamate. ATP + THF-polyglutamate(n) + L-Glutamate <=> ADP + Orthophosphate + THF-polyglutamate(n+1) (R04241, EC 6.3.2.17). Catalysed by dihydrofolate synthase / folylpolyglutamate synthase: C1J03_01660.

Other genes on the map
* folK (C1J03_02810): 2-amino-4-hydroxy-6-hydroxymethyldihydropteridine diphosphokinase [K00950; EC 2.7.6.3]

Name of this pathway: Biosynthesis of cofactors - Sulfitobacter sp. SK012
KEGG pathway sulz01240

Modules complete in this genome
* Adenine ribonucleotide biosynthesis, IMP => ADP,ATP (M00049)
* Pyrimidine ribonucleotide biosynthesis, UMP => UDP/UTP,CDP/CTP (M00052)
* C1-unit interconversion, prokaryotes (M00140)
* Glutathione biosynthesis, glutamate => glutathione (M00118)
* Coenzyme A biosynthesis, pantothenate => CoA (M00120)
* Cobalamin biosynthesis, cobyrinate a,c-diamide => cobalamin (M00122)
* Lipoic acid biosynthesis, plants and bacteria, octanoyl-ACP => dihydrolipoyl-E2/H (M00881)
* Molybdenum cofactor biosynthesis, GTP => molybdenum cofactor (M00880)
* Cobalamin biosynthesis, aerobic, uroporphyrinogen III => precorrin 2 => cobyrinate a,c-diamide (M00925)
